One subsystem of Generated by homology with MetaCyc database (JunGeng/Microbiota-D3), a genome-scale metabolic model of Roseburia inulinivorans DSM 16841: 4 reactions and 5 genes.

- beta-D-fructose 1,6-bisphosphate <-> glycerone phosphate + D-glyceraldehyde 3-phosphate in the system. fructose-bisphosphate aldolase;fructose-1,6-bisphosphate aldolase;D-fructose-1,6-bisphosphate D-glyceraldehyde-3-phosphate-lyase (glycerone-phosphate-forming);fructose bisphosphate aldolase;D-fructose 1,6-bisphosphate aldolase (EC 4.1.2.13), encoded by fba.
- D-glyceraldehyde 3-phosphate + NAD+ + phosphate <-> 3-phospho-D-glyceroyl-phosphate + NADH + H+ in the system. glyceraldehyde-3-phosphate dehydrogenase;NAD-dependent glyceraldehyde-3-phosphate dehydrogenase;NAD+-dependent glyceraldehyde-3-phosphate dehydrogenase;glyceraldehyde 3-phosphate dehydrogenase (EC 1.2.1.12), encoded by gap.
- ATP + 3-phospho-D-glycerate <-> ADP + 3-phospho-D-glyceroyl-phosphate in the system. phosphoglycerate kinase;3-phosphoglycerate kinase (EC 2.7.2.3), encoded by LK408_RS01290.
- D-glucose-6-phosphate <-> beta-D-fructofuranose 6-phosphate in the system. phosphohexose isomerase;phosphoglucose isomerase;glucose-6-phosphate isomerase;Glucose-6-phosphate isomerase;glucose 6-phosphate isomerase (EC 5.3.1.9), encoded by LK408_RS14155 or LK408_RS06155.

Subsystem: sucrose biosynthesis I (from photosynthesis)